One subsystem of SRR9275297.asm1 (Gibbons-Lab/2021_microbiome_course_data), a genome-scale metabolic model of an organism or community that the file does not name: 8 reactions and 1 gene.
The model file names no subsystems; reactions are grouped by the subsystem or pathway that their identifiers have in BiGG, VMH, KEGG or MetaCyc, so a group may be only a fragment of its pathway.

- H2O + NADH → (R)-NADHX in the cytosol. NADH hydratase, encoded by k141_22_86 (can also be spontaneous).
- Adenosine 5'-(3-{5-[(2S)-5-carbamoyl-2-hydroxy-3,4-dihydropyridin-1-yl]-5-deoxy-?-D-ribofuranosyl} dihydrogen diphosphate) ⇌ (R)-NADHX in the cytosol. NADHX epimerase, no gene assigned.
- H2O + NADH → Adenosine 5'-(3-{5-[(2S)-5-carbamoyl-2-hydroxy-3,4-dihydropyridin-1-yl]-5-deoxy-?-D-ribofuranosyl} dihydrogen diphosphate) in the cytosol. NADH hydratase, encoded by k141_22_86 (can also be spontaneous).
- ADP + Adenosine 5'-(3-{5-[(2S)-5-carbamoyl-2-hydroxy-3,4-dihydropyridin-1-yl]-5-deoxy-?-D-ribofuranosyl} dihydrogen diphosphate) → AMP + H+ + NADH + Phosphate in the cytosol. NADHX dehydratase, no gene assigned.
- H2O + NADPH → (R)-NADPHX in the cytosol. NADPH hydratase, encoded by k141_22_86 (can also be spontaneous).
- (R)-NADPHX ⇌ (S)-NADPHX in the cytosol. NADPHX epimerase, no gene assigned.
- ADP + (S)-NADPHX → AMP + H+ + NADPH + Phosphate in the cytosol. NADPHX dehydratase, no gene assigned.
- H2O + NADPH → (S)-NADPHX in the cytosol. NADPH hydratase, encoded by k141_22_86 (can also be spontaneous).

Subsystem: Metabolite Repair